Mergem of Model Exported from COBRA Toolbox translated to bigg (mergem v1.1.0) (felipeg210303/Bacillus_GEMs_Paper): Reactions with no subsystem (part 4 of 12)
Organism: Bacillus subtilis subsp. subtilis str. 168
915 reactions and 764 genes.

233. Poly(glycerol-phosphate) alpha-glucosyltransferase (EC 2.4.1.52)
   Anteisoheptadecanoyllipoteichoic acid (n=24), linked, unsubstituted + 24 UDP-glucose|UDPglucose|UDP-D-glucose|Uridine diphosphate glucose|UDP-alpha-D-glucose|udp-d-glucose <=> Anteisoheptadecanoyllipoteichoic acid (n=24), linked, glucose substituted + 24 UDP|Uridine 5'-diphosphate|udp  (unknown or cytosol or extracellular)
   Genes: tagE [BSU35730]

234. UDP-N-acetylglucosamine--N-acetylmuramyl-(pentapeptide) pyrophosphoryl-undecaprenol N-acetylglucosamine transferase (EC 2.4.1.227)
   UDP-N-acetyl-D-glucosamine|UDP-N-acetylglucosamine|udp-n-acetyl-d-glucosamine + Undecaprenyl-diphospho-N-acetylmuramoyl-L-alanyl-D-glutamyl-meso- 2,6-diaminopimeloyl-D-alanyl-D-alanine|Undecaprenyl-diphospho-N-acetylmuramoyl-L-alanyl-D-glutamyl-meso-2,6-diaminopimeloyl-D-alanyl-D-alanine|Undecaprenyl-diphospho-N-acetylmuramoyl-L-alanyl-D-glutamyl-meso-2-6-diaminopimeloyl-D-alanyl-D-alanine <=> Undecaprenyl-diphospho-N-acetylmuramoyl-(N-acetylglucosamine)-L- alanyl-D-glutamyl-meso-2,6-diaminopimeloyl-D-alanyl-D-alanine|Undecaprenyl-diphospho-N-acetylmuramoyl-(N-acetylglucosamine)-L-ala-D-glu-meso-2,6-diaminopimeloyl-D-ala-D-ala|Undecaprenyl-diphospho-N-acetylmuramoyl-(N-acetylglucosamine)-L-alanyl-D-glutamyl-meso-2,6-diaminopimeloyl-D-alanyl-D-alanine|Undecaprenyl-diphospho-N-acetylmuramoyl--N-acetylglucosamine-L-ala-D-glu-meso-2-6-diaminopimeloyl-D-ala-D-ala + UDP|Uridine 5'-diphosphate|udp  (unknown or cytosol or extracellular)
   Genes: murG [BSU15220]

235. peptidoglycan biosynthesis;Cell division protein FtsI [Peptidoglycan synthetase] (EC 2.4.1.129)|Transpeptidase, Penicillin binding protein transpeptidase domain(BSU25000)
   Peptidoglycan polymer (n-1 subunits) + Undecaprenyl-diphospho-N-acetylmuramoyl-(N-acetylglucosamine)-L- alanyl-D-glutamyl-meso-2,6-diaminopimeloyl-D-alanyl-D-alanine|Undecaprenyl-diphospho-N-acetylmuramoyl-(N-acetylglucosamine)-L-ala-D-glu-meso-2,6-diaminopimeloyl-D-ala-D-ala|Undecaprenyl-diphospho-N-acetylmuramoyl-(N-acetylglucosamine)-L-alanyl-D-glutamyl-meso-2,6-diaminopimeloyl-D-alanyl-D-alanine|Undecaprenyl-diphospho-N-acetylmuramoyl--N-acetylglucosamine-L-ala-D-glu-meso-2-6-diaminopimeloyl-D-ala-D-ala <=> Undecaprenyl diphosphate|Undecaprenyldiphosphate|undecaprenyl diphosphate|di-trans,poly-cis-Undecaprenyl diphosphate|Bactoprenyl diphosphate + Peptidoglycan polymer (n subunits)  (unknown or cytosol or extracellular)
   Genes: pbpA [BSU25000] or pbpX [BSU16950]

236. ATPase YjeE, predicted to have essential role in cell wall biosynthesis
   0.00808 glycerol teichoic acid (n=45), linked, glucose substituted + 0.0112 glycerol teichoic acid (n=45), linked, D-ala substituted + 0.016 glycerol teichoic acid (n=45), linked, unsubstituted + 0.453 Peptidoglycan polymer (n subunits) + 0.0145 tcam|minor teichoic acid (acetylgalactosamine glucose phosphate, n=30) <=> Cell wall of B. subtilis + 0.48828 Peptidoglycan polymer (n-1 subunits)  (unknown or cytosol or extracellular)
   Genes: tsaE [BSU05910]

237. Teichoic acid export ATP-binding protein Tagh (EC 3.6.3.40);Teichoic acid translocation permease protein TagG(BSU35710)
   45(Phosphoglyceryl)-N-Acetyl-beta-D-mannosaminyl-1,4-N-acetyl-D-glucosaminyldiphosphoundecaprenol|Prenol-45n teichoic acid + Peptidoglycan polymer (n-1 subunits) <=> glycerol teichoic acid (n=45), linked, unsubstituted + di-trans,poly-cis-Undecaprenylphosphate | Undecaprenylphosphate | ditrans,octacis-Undecaprenylphosphate  (unknown or cytosol or extracellular)
   Genes: tagH [BSU35700] and tagG [BSU35710]

238. Undecaprenyl-phosphate N-acetylglucosaminyl 1-phosphate transferase (EC 2.7.8.-)
   UDP-N-acetyl-D-glucosamine|UDP-N-acetylglucosamine|udp-n-acetyl-d-glucosamine + di-trans,poly-cis-Undecaprenylphosphate | Undecaprenylphosphate | ditrans,octacis-Undecaprenylphosphate <=> UMP|Uridylic acid|Uridine monophosphate|Uridine 5'-monophosphate|5'Uridylic acid|ump + N-Acetyl-D-glucosaminyldiphosphoundecaprenol|Undecaprenyl diphospho N-acetyl-glucosamine  (unknown or cytosol or extracellular)
   Genes: tagO [BSU35530]

239. Uridylate kinase (EC 2.7.4.-)
   ATP|Adenosine 5'-triphosphate|atp + UMP|Uridylic acid|Uridine monophosphate|Uridine 5'-monophosphate|5'Uridylic acid|ump => ADP|Adenosine 5'-diphosphate|adp + UDP|Uridine 5'-diphosphate|udp  (unknown or cytosol or extracellular)
   Genes: pyrH [BSU16510]

240. Putative teichuronic acid biosynthesis glycosyl transferase Tuah;Putative N-acetylgalactosaminyl-diphosphoundecaprenol glucuronosyltransferase(BSU35550);Putative teichuronic acid biosynthesis glycosyl transferase TuaC(BSU35590);Putative undecaprenyl-phosphate N-acetylgalactosaminyl 1-phosphate transferase|teichuronic acid biosynthesis glycosyltransferase TuaA(BSU35610);Teichuronic acid biosynthesis protein TuaF(BSU35560);Teichuronic acid biosynthesis protein TuaE, putative secreted polysaccharide polymerase(BSU35570);Teichuronic acid biosynthesis protein TuaB(BSU35600)
   45 UDP-N-acetyl-D-galactosamine + 45 UDP-glucuronate|UDPglucuronate|UDP-D-glucuronate|UDP-alpha-D-glucuronate|udp-d-glucuronate <=> 45 H+|h+ + teichuronic acid (GlcA + GalNac, 45 repeating unit) + 45 UDP|Uridine 5'-diphosphate|udp + 45 UMP|Uridylic acid|Uridine monophosphate|Uridine 5'-monophosphate|5'Uridylic acid|ump  (unknown or cytosol or extracellular)
   Genes: tuaH [BSU35540] and tuaG [BSU35550] and tuaF [BSU35560] and tuaE [BSU35570] and tuaC [BSU35590] and tuaB [BSU35600] and tuaAn [BSU35610]

241. S-adenosylmethionine decarboxylase proenzyme (EC 4.1.1.50), prokaryotic class 1B
   S-Adenosyl-L-methionine|S-Adenosylmethionine|Acylcarnitine|S-adenosyl-L-methionine|AdoMet|SAM|s-adenosyl-l-methionine + H+|h+ => S-Adenosylmethioninamine|(5-Deoxy-5-adenosyl)(3-aminopropyl)methylsulfonium salt|S-Adenosyl-(5')-3-methylthiopropylamine + CO2|Carbon dioxide|co2  (unknown or cytosol or extracellular)
   Genes: speD [BSU29010]

242. Spermidine synthase (EC 2.5.1.16)
   S-Adenosylmethioninamine|(5-Deoxy-5-adenosyl)(3-aminopropyl)methylsulfonium salt|S-Adenosyl-(5')-3-methylthiopropylamine + Spermidine|N-(3-Aminopropyl)-1,4-butane-diamine|spermidine <=> 5'-Methylthioadenosine|Methylthioadenosine|S-Methyl-5'-thioadenosine|5-Methylthioadenosine|5'-Deoxy-5'-(methylthio)adenosine|Thiomethyladenosine|MTA|methylthioadenosine + H+|h+ + Spermine|N,N'-Bis(3-aminopropyl)-1,4-butanediamine|SPRM  (unknown or cytosol or extracellular)
   Genes: speE [BSU37500]

243. 5'-methylthioadenosine nucleosidase (EC 3.2.2.16)|S-adenosylhomocysteine nucleosidase (EC 3.2.2.9)
   5'-Methylthioadenosine|Methylthioadenosine|S-Methyl-5'-thioadenosine|5-Methylthioadenosine|5'-Deoxy-5'-(methylthio)adenosine|Thiomethyladenosine|MTA|methylthioadenosine + H2O|Water|HO-|OH-|h2o <=> 5-Methylthio-D-ribose|S-Methyl-5-thio-D-ribose|methylthioribose + Adenine|6-Aminopurine|adenine  (unknown or cytosol or extracellular)
   Genes: mtnN [BSU27270]

244. 5-methylthioribose kinase (EC 2.7.1.100)
   5-Methylthio-D-ribose|S-Methyl-5-thio-D-ribose|methylthioribose + ATP|Adenosine 5'-triphosphate|atp => S-Methyl-5-thio-D-ribose 1-phosphate|5-Methylthio-5-deoxy-D-ribose 1-phosphate|S-Methyl-5-thio-alpha-D-ribose 1-phosphate|S-Methyl-5-thio-5-deoxy-D-ribose 1-phosphate|5-Methylthio-5-deoxy-D-ribose1-phosphate|methylthioribose-1-phosphate + ADP|Adenosine 5'-diphosphate|adp  (unknown or cytosol or extracellular)
   Genes: mtnK [BSU13560]

245. Adenine deaminase (EC 3.5.4.2);adenine deaminase(BSU14520)
   Adenine|6-Aminopurine|adenine + H2O|Water|HO-|OH-|h2o + H+|h+ => Hypoxanthine|Purine-6-ol|hypoxanthine|HYXN + NH3|Ammonia|Ammonium|NH4+|NH4plus|nh4+  (unknown or cytosol or extracellular)
   Genes: adeC [BSU14520] or yerA [BSU06560]

246. Xanthine dehydrogenase iron-sulfur subunit (EC 1.17.1.4);Xanthine dehydrogenase, molybdenum binding subunit (EC 1.17.1.4)(BSU32480);Xanthine dehydrogenase, FAD binding subunit (EC 1.17.1.4)(BSU32490);Probable xanthine dehydrogenase subunit A (XDhase subunit A) (EC 1.17.1.4)(BSU32510);xanthine dehydrogenase molybdenum-binding subunit(BSU32500)
   H2O|Water|HO-|OH-|h2o + Hypoxanthine|Purine-6-ol|hypoxanthine|HYXN + NAD+|NAD|Nicotinamide adenine dinucleotide|DPN|Diphosphopyridine nucleotide|Nadide|Nicotinamideadeninedinucleotide|nad <=> H+|h+ + NADH|DPNH|Nicotinamide adenine dinucleotide - reduced|Nicotinamideadeninedinucleotide-reduced|nadh + Xanthine|xanthine|XAN  (unknown or cytosol or extracellular)
   Genes: pucE [BSU32470] and pucD [BSU32480] and pucC [BSU32490] and pucA [BSU32510] and pucB [BSU32500]

247. oxaloacetatecarboxy-lyase(pyruvate-forming)
   H+|h+ + Oxaloacetate|Oxalacetic acid|Oxaloacetic acid|2-Oxobutanedioic acid|Oxosuccinic acid|keto-Oxaloacetate|oxaloacetate => CO2|Carbon dioxide|co2 + Pyruvate|Pyruvic acid|2-Oxopropanoate|2-Oxopropanoic acid|Pyroracemic acid|pyruvate  (unknown or cytosol or extracellular)
   Genes: mleA [BSU23550] or maeB [BSU29220] or maeC [BSU29880] or maeA [BSU37050]

248. pyruvate:pyruvateacetaldehydetransferase(decarboxylating);
   H+|h+ + 2 Pyruvate|Pyruvic acid|2-Oxopropanoate|2-Oxopropanoic acid|Pyroracemic acid|pyruvate => (S)-2-Acetolactate + CO2|Carbon dioxide|co2  (unknown or cytosol or extracellular)
   Genes: (ilvH [BSU28300] and ilvB [BSU28310]) or alsS [BSU36010]

249. (S)-2-hydroxy-2-methyl-3-oxobutanoatecarboxy-lyase
   (S)-2-Acetolactate + H+|h+ => Acetoin|2-Acetoin|3-Hydroxybutan-2-one|3-Hydroxy-2-butanone|Dimethylketol|acetoin|2-acetoin|ACTN|(R)-Acetoin|(R)-2-Acetoin|(R)-3-Hydroxy-2-butanone|(R)-Dimethylketol|(R)-3-Hydroxybutan-2-one + CO2|Carbon dioxide|co2  (unknown or cytosol or extracellular)
   Genes: adk [BSU01370]

250. (S)-2-Acetolactatepyruvate-lyase(carboxylating)
   (S)-2-Acetolactate + Thiamin diphosphate|Thiamine diphosphate|Thiamin pyrophosphate|TPP|ThPP|Thiaminediphosphate <=> 2-(alpha-Hydroxyethyl)thiamine diphosphate|2-Hydroxyethyl-ThPP + Pyruvate|Pyruvic acid|2-Oxopropanoate|2-Oxopropanoic acid|Pyroracemic acid|pyruvate  (unknown or cytosol or extracellular)
   Genes: (ilvH [BSU28300] and ilvB [BSU28310]) or alsS [BSU36010]

251. 2-dehydro-3-deoxyphosphogluconate aldolase (EC 4.1.2.14)|4-hydroxy-2-oxoglutarate aldolase (EC 4.1.3.16)
   4-Hydroxy-2-oxoglutarate|4-Hydroxy-2-oxoglutaric acid|D-4-Hydroxy-2-oxoglutarate <=> Glyoxylate|Glyoxalate|Glyoxylic acid|glyoxylate + Pyruvate|Pyruvic acid|2-Oxopropanoate|2-Oxopropanoic acid|Pyroracemic acid|pyruvate  (unknown or cytosol or extracellular)
   Genes: kdgA [BSU22100]

252. L-alanine:glyoxylate aminotransferase (EC 2.6.1.44)|Serine--pyruvate aminotransferase (EC 2.6.1.51)
   Pyruvate|Pyruvic acid|2-Oxopropanoate|2-Oxopropanoic acid|Pyroracemic acid|pyruvate + L-Serine|L-2-Amino-3-hydroxypropionic acid|L-3-Hydroxy-alanine|L-serine|Serine|l-serine|2-Amino-3-hydroxypropionic acid|3-Hydroxyalanine|serine|DL-Serine <=> L-Alanine|L-2-Aminopropionic acid|L-alpha-Alanine|L-alanine|ALA|l-alanine + Hydroxypyruvate|Hydroxypyruvic acid|3-Hydroxypyruvate|3-Hydroxypyruvic acid|hydroxypyruvate  (unknown or cytosol or extracellular)
   Genes: pucG [BSU32520]

253. sodium/alanine symporter family protein
   L-Alanine|L-2-Aminopropionic acid|L-alpha-Alanine|L-alanine|ALA|l-alanine, extracellular + Sodium|Na+|na+, extracellular <=> L-Alanine|L-2-Aminopropionic acid|L-alpha-Alanine|L-alanine|ALA|l-alanine + Sodium|Na+|na+  (unknown or cytosol or extracellular)
   Genes: alaP [BSU27810]

254. 8-amino-7-oxononanoate synthase (EC 2.3.1.47)
   L-Alanine|L-2-Aminopropionic acid|L-alpha-Alanine|L-alanine|ALA|l-alanine + H+|h+ + 6-Carboxyhexanoyl-CoA|Pimeloyl-CoA|6-carboxyhexanoyl-coa => 8-Amino-7-oxononanoate|8-Amino-7-oxononanoic acid|8-amino-7-oxononanoate + CO2|Carbon dioxide|co2 + CoA|Coenzyme A|CoA-SH|CoenzymeA|coA|coenzyme a  (unknown or cytosol or extracellular)
   Genes: bioFC [BSU30220]

255. Adenosylmethionine-8-amino-7-oxononanoate aminotransferase (EC 2.6.1.62)
   8-Amino-7-oxononanoate|8-Amino-7-oxononanoic acid|8-amino-7-oxononanoate + S-Adenosyl-L-methionine|S-Adenosylmethionine|Acylcarnitine|S-adenosyl-L-methionine|AdoMet|SAM|s-adenosyl-l-methionine <=> S-Adenosyl-4-methylthio-2-oxobutanoate|s-adenosyl-4-methylthio-2-oxobutanoate + 7,8-Diaminononanoate|7-8-Diaminononanoate|7,8-diaminononanoate  (unknown or cytosol or extracellular)
   Genes: bioK [BSU30230]

256. Propanoate:CoAligase(AMP-forming)
   ATP|Adenosine 5'-triphosphate|atp + CoA|Coenzyme A|CoA-SH|CoenzymeA|coA|coenzyme a + Propanoate|Propionate|Propanoic acid|Propionic acid|Propionate (n-C3:0)|propionate => AMP|Adenosine 5'-monophosphate|Adenylic acid|Adenylate|5'-AMP|5'-Adenylic acid|5'-Adenosine monophosphate|Adenosine 5'-phosphate|amp + Propanoyl-CoA|Propionyl-CoA|Propionyl coenzyme A|propionyl-CoA|propionyl-coa + Pyrophosphate|Pyrophosphoric acid|Diphosphate|PPi|diphosphate|pyrophosphate  (unknown or cytosol or extracellular)
   Genes: ytcI [BSU29560] or acsA [BSU29680]

257. 3-ketoacyl-CoA thiolase (EC 2.3.1.16)|Acetyl-CoA acetyltransferase (EC 2.3.1.9);3-ketoacyl-CoA thiolase [isoleucine degradation] (EC 2.3.1.16)(BSU24170)
   Acetyl-CoA|Acetyl coenzyme A|acetyl-coA|acetyl-CoA|acetyl-coa + Propanoyl-CoA|Propionyl-CoA|Propionyl coenzyme A|propionyl-CoA|propionyl-coa <=> 2-Methylacetoacetyl-CoA|2-Methyl-3-acetoacetyl-CoA|2-methyl-acetoacetyl-CoA + CoA|Coenzyme A|CoA-SH|CoenzymeA|coA|coenzyme a  (unknown or cytosol or extracellular)
   Genes: fadA [BSU32830] or yhfS [BSU10350] or mmgA [BSU24170]

258. 3-hydroxyacyl-CoA dehydrogenase (EC 1.1.1.35)|Enoyl-CoA hydratase [isoleucine degradation] (EC 4.2.1.17)
   (2S,3S)-3-Hydroxy-2-methylbutanoyl-CoA|(S)-3-Hydroxy-2-methylbutyryl-CoA + NAD+|NAD|Nicotinamide adenine dinucleotide|DPN|Diphosphopyridine nucleotide|Nadide|Nicotinamideadeninedinucleotide|nad <=> 2-Methylacetoacetyl-CoA|2-Methyl-3-acetoacetyl-CoA|2-methyl-acetoacetyl-CoA + H+|h+ + NADH|DPNH|Nicotinamide adenine dinucleotide - reduced|Nicotinamideadeninedinucleotide-reduced|nadh  (unknown or cytosol or extracellular)
   Genes: fadN [BSU32840]

259. Isocitrate dehydrogenase [NADP] (EC 1.1.1.42)
   H+|h+ + Oxalosuccinate|Oxalosuccinic acid => 2-Oxoglutarate|Oxoglutaric acid|2-Ketoglutaric acid|alpha-Ketoglutaric acid|2-oxoglutarate + CO2|Carbon dioxide|co2  (unknown or cytosol or extracellular)
   Genes: icd [BSU29130]

260. 2-succinyl-5-enolpyruvyl-6-hydroxy-3-cyclohexene-1-carboxylic-acid synthase (EC 2.2.1.9)
   2-Oxoglutarate|Oxoglutaric acid|2-Ketoglutaric acid|alpha-Ketoglutaric acid|2-oxoglutarate + H+|h+ => CO2|Carbon dioxide|co2 + Succinate semialdehyde|Succinic semialdehyde|4-Oxobutanoate|succinate semialdehyde  (unknown or cytosol or extracellular)
   Genes: menD [BSU30820]

261. 2-oxoglutarate dehydrogenase E1 component (EC 1.2.4.2)
   2-Oxoglutarate|Oxoglutaric acid|2-Ketoglutaric acid|alpha-Ketoglutaric acid|2-oxoglutarate + H+|h+ + Thiamin diphosphate|Thiamine diphosphate|Thiamin pyrophosphate|TPP|ThPP|Thiaminediphosphate => 3-Carboxy-1-hydroxypropyl-ThPP + CO2|Carbon dioxide|co2  (unknown or cytosol or extracellular)
   Genes: odhA [BSU19370]

262. L-ornithine:2-oxoglutarateaminotransferase
   2-Oxoglutarate|Oxoglutaric acid|2-Ketoglutaric acid|alpha-Ketoglutaric acid|2-oxoglutarate + L-Ornithine|(S)-2,5-Diaminovaleric acid|(S)-2,5-Diaminopentanoic acid|(S)-2,5-Diaminopentanoate|Ornithine|2,5-Diaminovaleric acid|2,5-Diaminopentanoic acid|2,5-Diaminopentanoate|L-ornithine|ornithine|l-ornithine => Delta1-Pyrroline-5-carboxylate + L-Glutamate|L-Glutamic acid|L-Glutaminic acid|L-glutamate|GLU|Glutamate|l-glutamate|Glutaminic acid|2-Aminoglutaric acid|glutamate|DL-Glutamate|DL-Glutaminic acid + H2O|Water|HO-|OH-|h2o  (unknown or cytosol or extracellular)
   Genes: rocD [BSU40340]

263. L-Cysteine:2-oxoglutarateaminotransferase
   2-Oxoglutarate|Oxoglutaric acid|2-Ketoglutaric acid|alpha-Ketoglutaric acid|2-oxoglutarate + L-Cysteine|L-2-Amino-3-mercaptopropionic acid|L-cysteine|l-cysteine <=> L-Glutamate|L-Glutamic acid|L-Glutaminic acid|L-glutamate|GLU|Glutamate|l-glutamate|Glutaminic acid|2-Aminoglutaric acid|glutamate|DL-Glutamate|DL-Glutaminic acid + Mercaptopyruvate  (unknown or cytosol or extracellular)
   Genes: yhdR [BSU09570] or aspB [BSU22370]

264. Dihydrofolate synthase (EC 6.3.2.12)|Folylpolyglutamate synthase (EC 6.3.2.17)
   ATP|Adenosine 5'-triphosphate|atp + L-Glutamate|L-Glutamic acid|L-Glutaminic acid|L-glutamate|GLU|Glutamate|l-glutamate|Glutaminic acid|2-Aminoglutaric acid|glutamate|DL-Glutamate|DL-Glutaminic acid + Tetrahydrofolate|5,6,7,8-Tetrahydrofolate|Tetrahydrofolic acid|THF|(6S)-Tetrahydrofolate|(6S)-Tetrahydrofolic acid|(6S)-THFA|tetrahydrofolate|5-6-7-8-Tetrahydrofolate|thf => ADP|Adenosine 5'-diphosphate|adp + H+|h+ + Orthophosphate|Phosphate|Phosphoric acid|Orthophosphoric acid|phosphate|pi + Tetrahydrofolyl-[Glu](2)|THF-L-glutamate  (unknown or cytosol or extracellular)
   Genes: folC [BSU28080]

265. R00469
   H2O|Water|HO-|OH-|h2o + 2 H+|h+ + (-)-Ureidoglycolate|(S)-Ureidoglycolate|Ureidoglycolate|ureidoglycolate|(s)-ureidoglycolate => CO2|Carbon dioxide|co2 + Glyoxylate|Glyoxalate|Glyoxylic acid|glyoxylate + 2 NH3|Ammonia|Ammonium|NH4+|NH4plus|nh4+  (unknown or cytosol or extracellular)

266. CTP synthase (EC 6.3.4.2)
   ATP|Adenosine 5'-triphosphate|atp + NH3|Ammonia|Ammonium|NH4+|NH4plus|nh4+ + UTP|Uridine 5'-triphosphate|Uridine triphosphate|utp => ADP|Adenosine 5'-diphosphate|adp + CTP|Cytidine 5'-triphosphate|Cytidine triphosphate|ctp + 2 H+|h+ + Orthophosphate|Phosphate|Phosphoric acid|Orthophosphoric acid|phosphate|pi  (unknown or cytosol or extracellular)
   Genes: pyrG [BSU37150]

267. 2-C-methyl-D-erythritol 4-phosphate cytidylyltransferase (EC 2.7.7.60)
   2-C-Methyl-D-erythritol 4-phosphate|2-C-methyl-D-erythritol 4-phosphate|2-C-methyl-D-erythritol4-phosphate|2-c-methyl-d-erythritol-4-phosphate + CTP|Cytidine 5'-triphosphate|Cytidine triphosphate|ctp + H+|h+ => 4-(Cytidine 5'-diphospho)-2-C-methyl-D-erythritol|4-(cytidine 5'-diphospho)-2-C-methyl-D-erythritol|4--cytidine5-diphospho-2-C-methyl-D-erythritol + Pyrophosphate|Pyrophosphoric acid|Diphosphate|PPi|diphosphate|pyrophosphate  (unknown or cytosol or extracellular)
   Genes: ispD [BSU00900]

268. Phosphatidate cytidylyltransferase (EC 2.7.7.41)
   1,2-dihexadecanoyl-sn-glycerol 3-phosphate + CTP|Cytidine 5'-triphosphate|Cytidine triphosphate|ctp <=> CDP-1,2-dihexadecanoylglycerol + Pyrophosphate|Pyrophosphoric acid|Diphosphate|PPi|diphosphate|pyrophosphate  (unknown or cytosol or extracellular)
   Genes: cdsA [BSU16540]

269. Phosphatidate cytidylyltransferase (EC 2.7.7.41)
   1,2-diisoheptadecanoyl-sn-glycerol 3-phosphate + CTP|Cytidine 5'-triphosphate|Cytidine triphosphate|ctp <=> CDP-1,2-diisoheptadecanoylglycerol + Pyrophosphate|Pyrophosphoric acid|Diphosphate|PPi|diphosphate|pyrophosphate  (unknown or cytosol or extracellular)
   Genes: cdsA [BSU16540]

270. CDP-diacylglycerol--serine O-phosphatidyltransferase (EC 2.7.8.8)
   CDP-1,2-diisoheptadecanoylglycerol + L-Serine|L-2-Amino-3-hydroxypropionic acid|L-3-Hydroxy-alanine|L-serine|Serine|l-serine|2-Amino-3-hydroxypropionic acid|3-Hydroxyalanine|serine|DL-Serine => CMP|Cytidine-5'-monophosphate|Cytidylic acid|cmp + Diisoheptadecanoylphosphatidylserine + H+|h+  (unknown or cytosol or extracellular)
   Genes: pssA [BSU02270]

271. CDP-glycerol:poly(glycerophosphate) glycerophosphotransferase (EC 2.7.8.12)
   24 CDP-glycerol|CDPglycerol + Diglucosyl-1,2 diisotetradecanoylglycerol <=> 24 CMP|Cytidine-5'-monophosphate|Cytidylic acid|cmp + Isotetradecanoyllipoteichoic acid (n=24), linked, unsubstituted  (unknown or cytosol or extracellular)
   Genes: tagF [BSU35720]

272. CDP-glycerol:poly(glycerophosphate) glycerophosphotransferase (EC 2.7.8.12)
   24 CDP-glycerol|CDPglycerol + Diglucosyl-1,2 diisopentadecanoylglycerol <=> 24 CMP|Cytidine-5'-monophosphate|Cytidylic acid|cmp + Isopentadecanoyllipoteichoic acid (n=24), linked, unsubstituted  (unknown or cytosol or extracellular)
   Genes: tagF [BSU35720]

273. CDP-glycerol:poly(glycerophosphate) glycerophosphotransferase (EC 2.7.8.12)
   24 CDP-glycerol|CDPglycerol + Diglucosyl-1,2 dianteisopentadecanoylglycerol <=> Anteisopentadecanoyllipoteichoic acid (n=24), linked, unsubstituted + 24 CMP|Cytidine-5'-monophosphate|Cytidylic acid|cmp  (unknown or cytosol or extracellular)
   Genes: tagF [BSU35720]

274. Poly(glycerol-phosphate) alpha-glucosyltransferase (EC 2.4.1.52)
   Anteisopentadecanoyllipoteichoic acid (n=24), linked, unsubstituted + 24 UDP-glucose|UDPglucose|UDP-D-glucose|Uridine diphosphate glucose|UDP-alpha-D-glucose|udp-d-glucose <=> Anteisopentadecanoyllipoteichoic acid (n=24), linked, glucose substituted + 24 UDP|Uridine 5'-diphosphate|udp  (unknown or cytosol or extracellular)
   Genes: tagE [BSU35730]

275. palmitoyl-UDP-glucosyltransferase (triglucosyl)
   Diglucosyl-1,2 dipalmitoylglycerol + UDP-glucose|UDPglucose|UDP-D-glucose|Uridine diphosphate glucose|UDP-alpha-D-glucose|udp-d-glucose <=> Triglucosyl-1,2 dipalmitoylglycerol + UDP|Uridine 5'-diphosphate|udp  (unknown or cytosol or extracellular)

276. myristoyl-UDP-glucosyltransferase (triglucosyl)
   Diglucosyl-1,2 dimyristoylglycerol + UDP-glucose|UDPglucose|UDP-D-glucose|Uridine diphosphate glucose|UDP-alpha-D-glucose|udp-d-glucose <=> Triglucosyl-1,2 dimyristoylglycerol + UDP|Uridine 5'-diphosphate|udp  (unknown or cytosol or extracellular)

277. stearoyl-UDP-glucosyltransferase (triglucosyl)
   Diglucosyl-1,2 distearoylglycerol + UDP-glucose|UDPglucose|UDP-D-glucose|Uridine diphosphate glucose|UDP-alpha-D-glucose|udp-d-glucose <=> Triglucosyl-1,2 distearoylglycerol + UDP|Uridine 5'-diphosphate|udp  (unknown or cytosol or extracellular)

278. isoheptadecanoyl-UDP-glucosyltransferase (triglucosyl)
   Diglucosyl-1,2 diisoheptadecanoylglycerol + UDP-glucose|UDPglucose|UDP-D-glucose|Uridine diphosphate glucose|UDP-alpha-D-glucose|udp-d-glucose <=> Triglucosyl-1,2 diisoheptadecanoylglycerol + UDP|Uridine 5'-diphosphate|udp  (unknown or cytosol or extracellular)

279. anteisoheptadecanoyl-UDP-glucosyltransferase (triglucosyl)
   Diglucosyl-1,2 dianteisoheptadecanoylglycerol + UDP-glucose|UDPglucose|UDP-D-glucose|Uridine diphosphate glucose|UDP-alpha-D-glucose|udp-d-glucose <=> Triglucosyl-1,2 dianteisoheptadecanoylglycerol + UDP|Uridine 5'-diphosphate|udp  (unknown or cytosol or extracellular)

280. isotetradecanoyl-UDP-glucosyltransferase (triglucosyl)
   Diglucosyl-1,2 diisotetradecanoylglycerol + UDP-glucose|UDPglucose|UDP-D-glucose|Uridine diphosphate glucose|UDP-alpha-D-glucose|udp-d-glucose <=> Triglucosyl-1,2 diisotetradecanoylglycerol + UDP|Uridine 5'-diphosphate|udp  (unknown or cytosol or extracellular)

281. isopentadecanoyl-UDP-glucosyltransferase (triglucosyl)
   Diglucosyl-1,2 diisopentadecanoylglycerol + UDP-glucose|UDPglucose|UDP-D-glucose|Uridine diphosphate glucose|UDP-alpha-D-glucose|udp-d-glucose <=> Triglucosyl-1,2 diisopentadecanoylglycerol + UDP|Uridine 5'-diphosphate|udp  (unknown or cytosol or extracellular)

282. anteisopentadecanoyl-UDP-glucosyltransferase (triglucosyl)
   Diglucosyl-1,2 dianteisopentadecanoylglycerol + UDP-glucose|UDPglucose|UDP-D-glucose|Uridine diphosphate glucose|UDP-alpha-D-glucose|udp-d-glucose <=> Triglucosyl-1,2 dianteisopentadecanoylglycerol + UDP|Uridine 5'-diphosphate|udp  (unknown or cytosol or extracellular)

283. isohexadecanoyl-UDP-glucosyltransferase (triglucosyl)
   Diglucosyl-1,2 diisohexadecanoylglycerol + UDP-glucose|UDPglucose|UDP-D-glucose|Uridine diphosphate glucose|UDP-alpha-D-glucose|udp-d-glucose <=> Triglucosyl-1,2 diisohexadecanoylglycerol + UDP|Uridine 5'-diphosphate|udp  (unknown or cytosol or extracellular)

284. diglucosyldiacylglycerol synthase (LTA membrane anchor synthesis)
   Monoglucosyl-1,2 dipalmitoylglycerol + UDP-glucose|UDPglucose|UDP-D-glucose|Uridine diphosphate glucose|UDP-alpha-D-glucose|udp-d-glucose <=> Diglucosyl-1,2 dipalmitoylglycerol + UDP|Uridine 5'-diphosphate|udp  (unknown or cytosol or extracellular)
   Genes: ugtP [BSU21920]

285. diglucosyldiacylglycerol synthase (LTA membrane anchor synthesis)
   Monoglucosyl-1,2 dimyristoylglycerol + UDP-glucose|UDPglucose|UDP-D-glucose|Uridine diphosphate glucose|UDP-alpha-D-glucose|udp-d-glucose <=> Diglucosyl-1,2 dimyristoylglycerol + UDP|Uridine 5'-diphosphate|udp  (unknown or cytosol or extracellular)
   Genes: ugtP [BSU21920]

286. diglucosyldiacylglycerol synthase (LTA membrane anchor synthesis)
   Monoglucosyl-1,2 distearoylglycerol + UDP-glucose|UDPglucose|UDP-D-glucose|Uridine diphosphate glucose|UDP-alpha-D-glucose|udp-d-glucose <=> Diglucosyl-1,2 distearoylglycerol + UDP|Uridine 5'-diphosphate|udp  (unknown or cytosol or extracellular)
   Genes: ugtP [BSU21920]

287. diglucosyldiacylglycerol synthase (LTA membrane anchor synthesis)
   Monoglucosyl-1,2 diisoheptadecanoylglycerol + UDP-glucose|UDPglucose|UDP-D-glucose|Uridine diphosphate glucose|UDP-alpha-D-glucose|udp-d-glucose <=> Diglucosyl-1,2 diisoheptadecanoylglycerol + UDP|Uridine 5'-diphosphate|udp  (unknown or cytosol or extracellular)
   Genes: ugtP [BSU21920]

288. diglucosyldiacylglycerol synthase (LTA membrane anchor synthesis)
   Monoglucosyl-1,2 dianteisoheptadecanoylglycerol + UDP-glucose|UDPglucose|UDP-D-glucose|Uridine diphosphate glucose|UDP-alpha-D-glucose|udp-d-glucose <=> Diglucosyl-1,2 dianteisoheptadecanoylglycerol + UDP|Uridine 5'-diphosphate|udp  (unknown or cytosol or extracellular)
   Genes: ugtP [BSU21920]

289. diglucosyldiacylglycerol synthase (LTA membrane anchor synthesis)
   Monoglucosyl-1,2 diisotetradecanoylglycerol + UDP-glucose|UDPglucose|UDP-D-glucose|Uridine diphosphate glucose|UDP-alpha-D-glucose|udp-d-glucose <=> Diglucosyl-1,2 diisotetradecanoylglycerol + UDP|Uridine 5'-diphosphate|udp  (unknown or cytosol or extracellular)
   Genes: ugtP [BSU21920]

290. diglucosyldiacylglycerol synthase (LTA membrane anchor synthesis)
   Monoglucosyl-1,2 diisopentadecanoylglycerol + UDP-glucose|UDPglucose|UDP-D-glucose|Uridine diphosphate glucose|UDP-alpha-D-glucose|udp-d-glucose <=> Diglucosyl-1,2 diisopentadecanoylglycerol + UDP|Uridine 5'-diphosphate|udp  (unknown or cytosol or extracellular)
   Genes: ugtP [BSU21920]

291. diglucosyldiacylglycerol synthase (LTA membrane anchor synthesis)
   Monoglucosyl-1,2 dianteisopentadecanoylglycerol + UDP-glucose|UDPglucose|UDP-D-glucose|Uridine diphosphate glucose|UDP-alpha-D-glucose|udp-d-glucose <=> Diglucosyl-1,2 dianteisopentadecanoylglycerol + UDP|Uridine 5'-diphosphate|udp  (unknown or cytosol or extracellular)
   Genes: ugtP [BSU21920]

292. diglucosyldiacylglycerol synthase (LTA membrane anchor synthesis)
   Monoglucosyl-1,2 diisohexadecanoylglycerol + UDP-glucose|UDPglucose|UDP-D-glucose|Uridine diphosphate glucose|UDP-alpha-D-glucose|udp-d-glucose <=> Diglucosyl-1,2 diisohexadecanoylglycerol + UDP|Uridine 5'-diphosphate|udp  (unknown or cytosol or extracellular)
   Genes: ugtP [BSU21920]

293. CDP-glycerol:poly(glycerophosphate) glycerophosphotransferase (EC 2.7.8.12)
   24 CDP-glycerol|CDPglycerol + Diglucosyl-1,2 diisohexadecanoylglycerol <=> 24 CMP|Cytidine-5'-monophosphate|Cytidylic acid|cmp + Isohexadecanoyllipoteichoic acid (n=24), linked, unsubstituted  (unknown or cytosol or extracellular)
   Genes: tagF [BSU35720]

294. Poly(glycerol-phosphate) alpha-glucosyltransferase (EC 2.4.1.52)
   Isohexadecanoyllipoteichoic acid (n=24), linked, unsubstituted + 24 UDP-glucose|UDPglucose|UDP-D-glucose|Uridine diphosphate glucose|UDP-alpha-D-glucose|udp-d-glucose <=> Isohexadecanoyllipoteichoic acid (n=24), linked, glucose substituted + 24 UDP|Uridine 5'-diphosphate|udp  (unknown or cytosol or extracellular)
   Genes: tagE [BSU35730]

295. 1,2-diacylglycerol 3-glucosyltransferase (EC 2.4.1.157)
   1,2-Diacyl-sn-glycerol dihexadecanoyl|1,2-Diacyl-sn-glycerol (dihexadecanoyl, n-C16:0) + UDP-glucose|UDPglucose|UDP-D-glucose|Uridine diphosphate glucose|UDP-alpha-D-glucose|udp-d-glucose <=> Monoglucosyl-1,2 dipalmitoylglycerol + UDP|Uridine 5'-diphosphate|udp  (unknown or cytosol or extracellular)
   Genes: ykoN [BSU13350]

296. 1,2-diacylglycerol 3-glucosyltransferase (EC 2.4.1.157)
   1,2-Diacyl-sn-glycerol ditetradecanoyl + UDP-glucose|UDPglucose|UDP-D-glucose|Uridine diphosphate glucose|UDP-alpha-D-glucose|udp-d-glucose <=> Monoglucosyl-1,2 dimyristoylglycerol + UDP|Uridine 5'-diphosphate|udp  (unknown or cytosol or extracellular)
   Genes: ykoN [BSU13350]

297. 1,2-diacylglycerol 3-glucosyltransferase (EC 2.4.1.157)
   1,2-Diacyl-sn-glycerol dioctadecanoyl + UDP-glucose|UDPglucose|UDP-D-glucose|Uridine diphosphate glucose|UDP-alpha-D-glucose|udp-d-glucose <=> Monoglucosyl-1,2 distearoylglycerol + UDP|Uridine 5'-diphosphate|udp  (unknown or cytosol or extracellular)
   Genes: ykoN [BSU13350]

298. 1,2-diacylglycerol 3-glucosyltransferase (EC 2.4.1.157)
   1,2-Diisoheptadecanoyl-sn-glycerol + UDP-glucose|UDPglucose|UDP-D-glucose|Uridine diphosphate glucose|UDP-alpha-D-glucose|udp-d-glucose <=> Monoglucosyl-1,2 diisoheptadecanoylglycerol + UDP|Uridine 5'-diphosphate|udp  (unknown or cytosol or extracellular)
   Genes: ykoN [BSU13350]

299. 1,2-diacylglycerol 3-glucosyltransferase (EC 2.4.1.157)
   1,2-Dianteisoheptadecanoyl-sn-glycerol + UDP-glucose|UDPglucose|UDP-D-glucose|Uridine diphosphate glucose|UDP-alpha-D-glucose|udp-d-glucose <=> Monoglucosyl-1,2 dianteisoheptadecanoylglycerol + UDP|Uridine 5'-diphosphate|udp  (unknown or cytosol or extracellular)
   Genes: ykoN [BSU13350]

300. 1,2-diacylglycerol 3-glucosyltransferase (EC 2.4.1.157)
   1,2-Diisotetradecanoyl-sn-glycerol + UDP-glucose|UDPglucose|UDP-D-glucose|Uridine diphosphate glucose|UDP-alpha-D-glucose|udp-d-glucose <=> Monoglucosyl-1,2 diisotetradecanoylglycerol + UDP|Uridine 5'-diphosphate|udp  (unknown or cytosol or extracellular)
   Genes: ykoN [BSU13350]

301. 1,2-diacylglycerol 3-glucosyltransferase (EC 2.4.1.157)
   1,2-Diisopentadecanoyl-sn-glycerol + UDP-glucose|UDPglucose|UDP-D-glucose|Uridine diphosphate glucose|UDP-alpha-D-glucose|udp-d-glucose <=> Monoglucosyl-1,2 diisopentadecanoylglycerol + UDP|Uridine 5'-diphosphate|udp  (unknown or cytosol or extracellular)
   Genes: ykoN [BSU13350]

302. 1,2-diacylglycerol 3-glucosyltransferase (EC 2.4.1.157)
   1,2-Dianteisopentadecanoyl-sn-glycerol + UDP-glucose|UDPglucose|UDP-D-glucose|Uridine diphosphate glucose|UDP-alpha-D-glucose|udp-d-glucose <=> Monoglucosyl-1,2 dianteisopentadecanoylglycerol + UDP|Uridine 5'-diphosphate|udp  (unknown or cytosol or extracellular)
   Genes: ykoN [BSU13350]

303. 1,2-diacylglycerol 3-glucosyltransferase (EC 2.4.1.157)
   1,2-Diisohexadecanoyl-sn-glycerol + UDP-glucose|UDPglucose|UDP-D-glucose|Uridine diphosphate glucose|UDP-alpha-D-glucose|udp-d-glucose <=> Monoglucosyl-1,2 diisohexadecanoylglycerol + UDP|Uridine 5'-diphosphate|udp  (unknown or cytosol or extracellular)
   Genes: ykoN [BSU13350]

304. Poly(glycerol-phosphate) alpha-glucosyltransferase (EC 2.4.1.52)
   Palmitoyllipoteichoic acid (n=24), linked, unsubstituted + 24 UDP-glucose|UDPglucose|UDP-D-glucose|Uridine diphosphate glucose|UDP-alpha-D-glucose|udp-d-glucose <=> Palmitoyllipoteichoic acid (n=24), linked, glucose substituted + 24 UDP|Uridine 5'-diphosphate|udp  (unknown or cytosol or extracellular)
   Genes: tagE [BSU35730]

305. Poly(glycerol-phosphate) alpha-glucosyltransferase (EC 2.4.1.52)
   Myristoyllipoteichoic acid (n=24), linked, unsubstituted + 24 UDP-glucose|UDPglucose|UDP-D-glucose|Uridine diphosphate glucose|UDP-alpha-D-glucose|udp-d-glucose <=> Myristoyllipoteichoic acid (n=24), linked, glucose substituted + 24 UDP|Uridine 5'-diphosphate|udp  (unknown or cytosol or extracellular)
   Genes: tagE [BSU35730]

306. Poly(glycerol-phosphate) alpha-glucosyltransferase (EC 2.4.1.52)
   Stearoyllipoteichoic acid (n=24), linked, unsubstituted + 24 UDP-glucose|UDPglucose|UDP-D-glucose|Uridine diphosphate glucose|UDP-alpha-D-glucose|udp-d-glucose <=> Stearoyllipoteichoic acid (n=24), linked, glucose substituted + 24 UDP|Uridine 5'-diphosphate|udp  (unknown or cytosol or extracellular)
   Genes: tagE [BSU35730]

307. Poly(glycerol-phosphate) alpha-glucosyltransferase (EC 2.4.1.52)
   Isoheptadecanoyllipoteichoic acid (n=24), linked, unsubstituted + 24 UDP-glucose|UDPglucose|UDP-D-glucose|Uridine diphosphate glucose|UDP-alpha-D-glucose|udp-d-glucose <=> Isoheptadecanoyllipoteichoic acid (n=24), linked, glucose substituted + 24 UDP|Uridine 5'-diphosphate|udp  (unknown or cytosol or extracellular)
   Genes: tagE [BSU35730]

308. Poly(glycerol-phosphate) alpha-glucosyltransferase (EC 2.4.1.52)
   Isotetradecanoyllipoteichoic acid (n=24), linked, unsubstituted + 24 UDP-glucose|UDPglucose|UDP-D-glucose|Uridine diphosphate glucose|UDP-alpha-D-glucose|udp-d-glucose <=> Isotetradecanoyllipoteichoic acid (n=24), linked, glucose substituted + 24 UDP|Uridine 5'-diphosphate|udp  (unknown or cytosol or extracellular)
   Genes: tagE [BSU35730]

309. Poly(glycerol-phosphate) alpha-glucosyltransferase (EC 2.4.1.52)
   Isopentadecanoyllipoteichoic acid (n=24), linked, unsubstituted + 24 UDP-glucose|UDPglucose|UDP-D-glucose|Uridine diphosphate glucose|UDP-alpha-D-glucose|udp-d-glucose <=> Isopentadecanoyllipoteichoic acid (n=24), linked, glucose substituted + 24 UDP|Uridine 5'-diphosphate|udp  (unknown or cytosol or extracellular)
   Genes: tagE [BSU35730]

310. Undecaprenyl-phosphate N-acetylglucosaminyl 1-phosphate transferase (EC 2.7.8.-)
   Palmitoyllipoteichoic acid (n=24), linked, unsubstituted + 24 UDP-N-acetyl-D-glucosamine|UDP-N-acetylglucosamine|udp-n-acetyl-d-glucosamine <=> Palmitoyllipoteichoic acid (n=24), linked, N-acetyl-D-glucosamine + 24 UDP|Uridine 5'-diphosphate|udp  (unknown or cytosol or extracellular)
   Genes: tagO [BSU35530]

311. Undecaprenyl-phosphate N-acetylglucosaminyl 1-phosphate transferase (EC 2.7.8.-)
   Myristoyllipoteichoic acid (n=24), linked, unsubstituted + 24 UDP-N-acetyl-D-glucosamine|UDP-N-acetylglucosamine|udp-n-acetyl-d-glucosamine <=> Myristoyllipoteichoic acid (n=24), linked, N-acetyl-D-glucosamine + 24 UDP|Uridine 5'-diphosphate|udp  (unknown or cytosol or extracellular)
   Genes: tagO [BSU35530]

312. Undecaprenyl-phosphate N-acetylglucosaminyl 1-phosphate transferase (EC 2.7.8.-)
   Stearoyllipoteichoic acid (n=24), linked, unsubstituted + 24 UDP-N-acetyl-D-glucosamine|UDP-N-acetylglucosamine|udp-n-acetyl-d-glucosamine <=> Stearoyllipoteichoic acid (n=24), linked, N-acetyl-D-glucosamine + 24 UDP|Uridine 5'-diphosphate|udp  (unknown or cytosol or extracellular)
   Genes: tagO [BSU35530]

313. Undecaprenyl-phosphate N-acetylglucosaminyl 1-phosphate transferase (EC 2.7.8.-)
   Isoheptadecanoyllipoteichoic acid (n=24), linked, unsubstituted + 24 UDP-N-acetyl-D-glucosamine|UDP-N-acetylglucosamine|udp-n-acetyl-d-glucosamine <=> Isoheptadecanoyllipoteichoic acid (n=24), linked, N-acetyl-D-glucosamine + 24 UDP|Uridine 5'-diphosphate|udp  (unknown or cytosol or extracellular)
   Genes: tagO [BSU35530]

314. Undecaprenyl-phosphate N-acetylglucosaminyl 1-phosphate transferase (EC 2.7.8.-)
   Anteisoheptadecanoyllipoteichoic acid (n=24), linked, unsubstituted + 24 UDP-N-acetyl-D-glucosamine|UDP-N-acetylglucosamine|udp-n-acetyl-d-glucosamine <=> Anteisoheptadecanoyllipoteichoic acid (n=24), linked, N-acetyl-D-glucosamine + 24 UDP|Uridine 5'-diphosphate|udp  (unknown or cytosol or extracellular)
   Genes: tagO [BSU35530]

315. Undecaprenyl-phosphate N-acetylglucosaminyl 1-phosphate transferase (EC 2.7.8.-)
   Isotetradecanoyllipoteichoic acid (n=24), linked, unsubstituted + 24 UDP-N-acetyl-D-glucosamine|UDP-N-acetylglucosamine|udp-n-acetyl-d-glucosamine <=> Isotetradecanoyllipoteichoic acid (n=24), linked, N-acetyl-D-glucosamine + 24 UDP|Uridine 5'-diphosphate|udp  (unknown or cytosol or extracellular)
   Genes: tagO [BSU35530]

316. Undecaprenyl-phosphate N-acetylglucosaminyl 1-phosphate transferase (EC 2.7.8.-)
   Isopentadecanoyllipoteichoic acid (n=24), linked, unsubstituted + 24 UDP-N-acetyl-D-glucosamine|UDP-N-acetylglucosamine|udp-n-acetyl-d-glucosamine <=> Isopentadecanoyllipoteichoic acid (n=24), linked, N-acetyl-D-glucosamine + 24 UDP|Uridine 5'-diphosphate|udp  (unknown or cytosol or extracellular)
   Genes: tagO [BSU35530]

317. Undecaprenyl-phosphate N-acetylglucosaminyl 1-phosphate transferase (EC 2.7.8.-)
   Anteisopentadecanoyllipoteichoic acid (n=24), linked, unsubstituted + 24 UDP-N-acetyl-D-glucosamine|UDP-N-acetylglucosamine|udp-n-acetyl-d-glucosamine <=> Anteisopentadecanoyllipoteichoic acid (n=24), linked, N-acetyl-D-glucosamine + 24 UDP|Uridine 5'-diphosphate|udp  (unknown or cytosol or extracellular)
   Genes: tagO [BSU35530]

318. Undecaprenyl-phosphate N-acetylglucosaminyl 1-phosphate transferase (EC 2.7.8.-)
   Isohexadecanoyllipoteichoic acid (n=24), linked, unsubstituted + 24 UDP-N-acetyl-D-glucosamine|UDP-N-acetylglucosamine|udp-n-acetyl-d-glucosamine <=> Isohexadecanoyllipoteichoic acid (n=24), linked, N-acetyl-D-glucosamine + 24 UDP|Uridine 5'-diphosphate|udp  (unknown or cytosol or extracellular)
   Genes: tagO [BSU35530]